Base excision repair - Novosphingobium sp. Gsoil 351
KEGG pathway nog03410
Organism: Novosphingobium sp. Gsoil 351 (Prokaryotes > Bacteria > Alphaproteobacteria > Novosphingobium)
Derived from the reference map by orthology, which does not show that the pathway is active here.
Only part of this genome's gene assignments is listed here.
Class: Genetic Information Processing > Replication and repair

[Genes]
  xth (GKE62_09255): exodeoxyribonuclease III [K01142; EC 3.1.11.2]
  xth (GKE62_10265): exodeoxyribonuclease III [K01142; EC 3.1.11.2]
  xth (GKE62_10735): exodeoxyribonuclease III [K01142; EC 3.1.11.2]
  GKE62_13115: DNA-3-methyladenine glycosylase 2 family protein [K01247; EC 3.2.2.21]
  polA (GKE62_08950): DNA polymerase I [K02335; EC 2.7.7.7]
  GKE62_07170: A/G-specific adenine glycosylase [K03575; EC 3.2.2.31]
  GKE62_11470: uracil-DNA glycosylase [K03648; EC 3.2.2.27]
  recJ (GKE62_01245): single-stranded-DNA-specific exonuclease RecJ [K07462; EC 3.1.-.-]
  mutM (GKE62_09820): bifunctional DNA-formamidopyrimidine glycosylase/DNA-(apurinic or apyrimidinic site) lyase [K10563; EC 3.2.2.23, 4.2.99.18]
  nth (GKE62_09790): endonuclease III [K10773; EC 3.2.2.-, 4.2.99.18]
  GKE62_01385: UdgX family uracil-DNA binding protein [K21929; EC 3.2.2.27]
  GKE62_03700: hypothetical protein [K21929; EC 3.2.2.27]
